Glycine, serine, alanine, and threonine metabolism in Escherichia coli O104 H4 str Ec11 6006
Subsystem of AGORA2 Escherichia coli O104 H4 str Ec11 6006, a genome-scale metabolic model of Escherichia coli O104 H4 str Ec11 6006, version 2.01. It holds 23 reactions and 44 genes.

reaction | equation | compartment | EC | gene rule | PMID
AACTOOR: Aminoacetone:Oxygen Oxidoreductase (Deaminating) (Flavin-Containing) | ammonioacetone + H2O + O2 -> Hydrogen peroxide + methylglyoxal + Ammonium | cytosol | 1.4.3.21, 1.4.3.4, 1.4.3.6 | BAE67_RS23200 | -
ALSAR: O3-Acetyl-L-serine acetate-lyase (adding 3,4-dihydroxypyridin-1-yl) | 3,4-Dihydroxypyridine + O-Acetyl-L-serine <-> 3-(3,4-Dihydroxypyridin-1-yl)-L-alanine + Acetate + 2 H+ | cytosol | - | BAE67_RS01400 or WP_001034031.1 | -
ASPKi: aspartate kinase, irreversible | L-aspartate + ATP -> 4-Phospho-L-aspartate + ADP | cytosol | - | 1240767.3.2426.peg or 1240767.3.2507.peg or 1240767.3.2966.peg | -
ASAD: aspartate-semialdehyde dehydrogenase | L-Aspartate 4-semialdehyde + NADP+ + phosphate <-> 4-Phospho-L-aspartate + H+ + NADPH | cytosol | 1.2.1.11 | 1240767.3.1796_2.peg or 1240767.3.543_2.peg | -
CHOLD: choline dehydrogenase | Choline + NAD+ -> betaine aldehyde + H+ + NADH | cytosol | 1.1.1.-, 1.1.1.1 | BAE67_RS16510 or (BAE67_RS11790 or BAE67_RS23630 or BAE67_RS09990 or BAE67_RS14045 or WP_000737352.1 or BAE67_RS28315 or WP_001386983.1 or BAE67_RS22235 or BAE67_RS16605 or WP_000061766.1) | -
BETALDHx: betaine-aldehyde dehydrogenase | betaine aldehyde + H2O + NAD+ -> glycine betaine + 2 H+ + NADH | cytosol | 1.2.1.8 | BAE67_RS16515 | -
BETALDHy: betaine-aldehyde dehydrogenase | betaine aldehyde + H2O + NADP+ -> glycine betaine + 2 H+ + NADPH | cytosol | 1.2.1.8 | BAE67_RS16515 | -
HSDx: homoserine dehydrogenase (NADH) | L-homoserine + NAD+ <-> L-Aspartate 4-semialdehyde + H+ + NADH | cytosol | 1.1.1.3 | 1240767.3.2426_1.peg or 1240767.3.2966_1.peg | -
HSDy: homoserine dehydrogenase (NADPH) | L-homoserine + NADP+ <-> L-Aspartate 4-semialdehyde + H+ + NADPH | cytosol | 1.1.1.3 | 1240767.3.2426.peg or 1240767.3.2966.peg | -
HSK: homoserine kinase | ATP + L-homoserine -> ADP + H+ + O-phosphonato-L-homoserine(2-) | cytosol | 2.7.1.39 | 1240767.3.2967_6.peg | -
THRS: Threonine Synthase | H2O + O-phosphonato-L-homoserine(2-) -> phosphate + L-threonine | cytosol | 4.2.3.1 | 1240767.3.2968.peg | -
THRAi: Threonine aldolase | L-threonine -> Acetaldehyde + Glycine | cytosol | - | 1240767.3.3913.peg | -
GCCa: glycine-cleavage complex | Glycine + H+ + Lipoylprotein -> S-Aminomethyldihydrolipoylprotein + CO2 | cytosol | 1.4.4.2 | BAE67_RS05845 | -
GCCb: glycine cleavage complex | S-Aminomethyldihydrolipoylprotein + 5,6,7,8-Tetrahydrofolate -> Dihydrolipolprotein + 5,10-Methylenetetrahydrofolate + Ammonium | cytosol | 2.1.2.10 | (BAE67_RS05850 and BAE67_RS05855) or (WP_000173474.1 or BAE67_RS03795 or WP_001028614.1) | -
GCCc: glycine-cleavage complex | Dihydrolipolprotein + NAD+ -> H+ + Lipoylprotein + NADH | cytosol | 1.8.1.4 | BAE67_RS15440 or (BAE67_RS05850 and BAE67_RS05845) or (unknown gene and BAE67_RS05850 and unknown gene) | -
GHMT2r: Glycine Hydroxymethyltransferase, Reversible | L-serine + 5,6,7,8-Tetrahydrofolate <-> Glycine + H2O + 5,10-Methylenetetrahydrofolate | cytosol | 2.1.2.1 | 1240767.3.799.peg | -
GLYAT: glycine C-acetyltransferase | Acetyl-CoA + Glycine <-> L-2-amino-3-oxobutanoic acid + CoA | cytosol | 2.3.1.29 | 1240767.3.1350_5.peg or 1240767.3.2035_4.peg | -
THRD: L-threonine dehydrogenase | NAD+ + L-threonine -> L-2-amino-3-oxobutanoic acid + H+ + NADH | cytosol | 1.1.1.103 | 1240767.3.2034.peg | -
THRD_L: L-Threonine Deaminase | L-threonine -> 2-Oxobutanoate + Ammonium | cytosol | 4.3.1.19 | 1240767.3.1489_2.peg or 1240767.3.2248_3.peg | -
OCSERAL: O-carbamoyl-L-serine ammonia-lyase (decarboxylating; pyruvate-forming) | H2O + H+ + O-Carbamoyl-L-serine <-> CO2 + 2 Ammonium + Pyruvate | cytosol | - | WP_000626410.1 | -
PSERT: Phosphoserine Transaminase | 3-phosphonatooxypyruvate(3-) + L-glutamate -> 2-Oxoglutarate + O-Phospho-L-serine | cytosol | 2.6.1.52 | 1240767.3.3952_2.peg | -
PSP_L: Phosphoserine Phosphatase (L-Serine) | H2O + O-Phospho-L-serine -> phosphate + L-serine | cytosol | 3.1.3.3 | 1240767.3.2948_4.peg or 1240767.3.808_6.peg | -
SERD_D: d_Serine deaminase | D-serine -> Ammonium + Pyruvate | cytosol | 4.3.1.18 | WP_000426433.1 or BAE67_RS03135 | -